Organism: Mus musculus
Category: Metabolite Pathway / Metabolic
Propagated by homology from PW044043

## Reactions among these elements
1. Dihydroxyacetone phosphate + NADH => Glycerol 3-phosphate + NAD; catalyst: Glycerol-3-phosphate dehydrogenase [NAD(+)], cytoplasmic (Gpd1)
2. Isotetracosanoyl-CoA + Glycerol 3-phosphate => Coenzyme A + LysoPA(i-24:0/0:0); catalyst: Glycerol-3-phosphate acyltransferase (Gpam)
3. LysoPA(i-24:0/0:0) + Isoheptadecanoyl-CoA => Coenzyme A + PA(i-24:0/i-17:0); catalyst: 1-Acyl-sn-glycerol-3-phosphate acyltransferase (Agpat2)
4. PA(i-24:0/i-17:0) + Water => DG(i-24:0/i-17:0/0:0) + Phosphate; catalyst: Phosphatidate phosphatase (Lpin1)
5. DG(i-24:0/i-17:0/0:0) + Isopentadecanoyl-CoA => TG(i-24:0/i-17:0/i-15:0) + Coenzyme A; catalyst: Diacylglycerol O-acyltransferase

## Proteins
Glycerol-3-phosphate dehydrogenase [NAD(+)], cytoplasmic (Gpd1, P13707)

## Metabolites
Coenzyme A; DG(i-24:0/i-17:0/0:0); Dihydroxyacetone phosphate; Glycerol 3-phosphate; Hydrogen Ion; Isoheptadecanoyl-CoA; Isopentadecanoyl-CoA; Isotetracosanoyl-CoA; LysoPA(i-24:0/0:0); NAD; NADH; PA(i-24:0/i-17:0); Phosphate; TG(i-24:0/i-17:0/i-15:0); Water

## Summary
A triglyceride (TG, triacylglycerol, TAG, or triacylglyceride) is an ester derived from glycerol and three fatty acids. Triglycerides are the main constituents of body fat in humans and other animals, as well as vegetable fat. They are also present in the blood to enable the bidirectional transference of adipose fat and blood glucose from the liver, and are a major component of human skin oils. (Wikipedia) De novo biosynthesis of triglycerides is also known as the phosphatidic acid pathway, and it is mainly associated with the liver and adipose tissue. All membrane-localized enzymes are coloured dark green in the image. First, dihydroxyacetone phosphate (or glycerone phosphate) from glycolysis is used by the cytosolic enzyme glycerol-3-phosphate dehydrogenase [NAD(+)] to synthesize sn-glycerol 3-phosphate. Second, the mitochondrial outer membrane enzyme glycerol-3-phosphate acyltransferase esterifies an acyl-group to the sn-1 position of sn-glycerol 3-phosphate to form 1-acyl-sn-glycerol 3-phosphate (lysophosphatidic acid or LPA). The next three steps are localized to the endoplasmic reticulum membrane. The enzyme 1-acyl-sn-glycerol-3-phosphate acyltransferase converts LPA into phosphatidic acid (1,2-diacyl-sn-glycerol 3-phosphate) by esterifying an acyl-group to the sn-2 position of the glycerol backbone. Next, magnesium-dependent phosphatidate phosphatase catalyzes the conversion of phosphatidic acid into diacylglycerol. Last, the enzyme diacylglycerol O-acyltransferase synthesizes triacylglycerol from diacylglycerol and a fatty acyl-CoA.

## References
PMID 3027100, PMID 3755721, PMID 3015943, PMID 1721057, PMID 16682971, PMID 16141072, PMID 9299423, PMID 14656967, PMID 15367102, PMID 11792863, PMID 11138012, PMID 9789033

Pathway: De Novo Triacylglycerol Biosynthesis TG(i-24:0/i-17:0/i-15:0) (SMP0149966, PW151635)